cutin biosynthesis in an organism or community that the file does not name
Subsystem of Mada106 (Talon-Jost/SynCom), a genome-scale metabolic model of an organism or community that the file does not name. It holds 47 reactions and 4 genes.

reaction | equation | compartment | EC | gene rule | PMID
Butanoate:CoA ligase (AMP-forming) | ATP + CoA + Butyrate → PPi + H+ + AMP + Butyryl-CoA | cytosol | 6.2.1.3 | gnl_DSMZ_unitig_0_quiver_consensus_1199479_1197977 or gnl_DSMZ_unitig_0_quiver_consensus_1282971_1281625 or gnl_DSMZ_unitig_0_quiver_consensus_502272_503708 or gnl_DSMZ_unitig_0_quiver_consensus_905766_904294 | -
FACOAL140(ISO) | ATP + CoA + fa1 → PPi + AMP + fa1coa | cytosol | 6.2.1.3 | gnl_DSMZ_unitig_0_quiver_consensus_1199479_1197977 or gnl_DSMZ_unitig_0_quiver_consensus_1282971_1281625 or gnl_DSMZ_unitig_0_quiver_consensus_502272_503708 or gnl_DSMZ_unitig_0_quiver_consensus_905766_904294 | -
FACOAL150(anteiso) | ATP + CoA + fa4 → PPi + AMP + fa4coa | cytosol | 6.2.1.3 | gnl_DSMZ_unitig_0_quiver_consensus_1199479_1197977 or gnl_DSMZ_unitig_0_quiver_consensus_1282971_1281625 or gnl_DSMZ_unitig_0_quiver_consensus_502272_503708 or gnl_DSMZ_unitig_0_quiver_consensus_905766_904294 | -
FACOAL150(ISO) | ATP + CoA + fa3 → PPi + AMP + fa3coa | cytosol | 6.2.1.3 | gnl_DSMZ_unitig_0_quiver_consensus_1199479_1197977 or gnl_DSMZ_unitig_0_quiver_consensus_1282971_1281625 or gnl_DSMZ_unitig_0_quiver_consensus_502272_503708 or gnl_DSMZ_unitig_0_quiver_consensus_905766_904294 | -
FACOAL160(ISO) | ATP + CoA + fa6 → PPi + AMP + fa6coa | cytosol | 6.2.1.3 | gnl_DSMZ_unitig_0_quiver_consensus_1199479_1197977 or gnl_DSMZ_unitig_0_quiver_consensus_1282971_1281625 or gnl_DSMZ_unitig_0_quiver_consensus_502272_503708 or gnl_DSMZ_unitig_0_quiver_consensus_905766_904294 | -
FACOAL170(anteiso) | ATP + CoA + fa12 → PPi + AMP + fa12coa | cytosol | 6.2.1.3 | gnl_DSMZ_unitig_0_quiver_consensus_1199479_1197977 or gnl_DSMZ_unitig_0_quiver_consensus_1282971_1281625 or gnl_DSMZ_unitig_0_quiver_consensus_502272_503708 or gnl_DSMZ_unitig_0_quiver_consensus_905766_904294 | -
FACOAL170(ISO) | ATP + CoA + fa11 → PPi + AMP + fa11coa | cytosol | 6.2.1.3 | gnl_DSMZ_unitig_0_quiver_consensus_1199479_1197977 or gnl_DSMZ_unitig_0_quiver_consensus_1282971_1281625 or gnl_DSMZ_unitig_0_quiver_consensus_502272_503708 or gnl_DSMZ_unitig_0_quiver_consensus_905766_904294 | -
fatty-acid-CoA ligase (decanoate transport via vectoral Co-A coupling) | ATP [cytosol] + CoA [cytosol] + H+ [extracellular space] + Decanoate [extracellular space] → PPi [cytosol] + 2 H+ [cytosol] + AMP [cytosol] + Decanoyl-CoA [cytosol] | several | 6.2.1.3 | gnl_DSMZ_unitig_0_quiver_consensus_1199479_1197977 or gnl_DSMZ_unitig_0_quiver_consensus_1282971_1281625 or gnl_DSMZ_unitig_0_quiver_consensus_502272_503708 or gnl_DSMZ_unitig_0_quiver_consensus_905766_904294 | -
decanoyl-CoA hydrolase | H2O + Decanoyl-CoA → H+ + CoA + Decanoate | cytosol | 3.1.2.2 | - | -
fatty-acid--CoA ligase (decanoate), peroxisomal | ATP + CoA + Decanoate → PPi + H+ + AMP + Decanoyl-CoA | cytosol | 6.2.1.3 | gnl_DSMZ_unitig_0_quiver_consensus_1199479_1197977 or gnl_DSMZ_unitig_0_quiver_consensus_1282971_1281625 or gnl_DSMZ_unitig_0_quiver_consensus_502272_503708 or gnl_DSMZ_unitig_0_quiver_consensus_905766_904294 | -
fatty-acid-CoA ligase (dodecanoate transport via vectoral Co-A coupling) | ATP [cytosol] + CoA [cytosol] + H+ [extracellular space] + ddca [extracellular space] → PPi [cytosol] + 2 H+ [cytosol] + AMP [cytosol] + Lauroyl-CoA [cytosol] | several | 6.2.1.3 | gnl_DSMZ_unitig_0_quiver_consensus_1199479_1197977 or gnl_DSMZ_unitig_0_quiver_consensus_1282971_1281625 or gnl_DSMZ_unitig_0_quiver_consensus_502272_503708 or gnl_DSMZ_unitig_0_quiver_consensus_905766_904294 | -
lauroyl-CoA hydrolase | H2O + Lauroyl-CoA → H+ + CoA + ddca | cytosol | 3.1.2.2 | - | -
acyl-coenzyme A ligase | ATP + CoA + ddca → PPi + H+ + AMP + Lauroyl-CoA | cytosol | 6.2.1.3 | gnl_DSMZ_unitig_0_quiver_consensus_1199479_1197977 or gnl_DSMZ_unitig_0_quiver_consensus_1282971_1281625 or gnl_DSMZ_unitig_0_quiver_consensus_502272_503708 or gnl_DSMZ_unitig_0_quiver_consensus_905766_904294 | -
fatty-acid-CoA ligase (tetradecanoate transport via vectoral Co-A coupling) | ATP [cytosol] + CoA [cytosol] + H+ [extracellular space] + Myristic acid [extracellular space] → PPi [cytosol] + 2 H+ [cytosol] + AMP [cytosol] + Myristoyl-CoA [cytosol] | several | 6.2.1.3 | gnl_DSMZ_unitig_0_quiver_consensus_1199479_1197977 or gnl_DSMZ_unitig_0_quiver_consensus_1282971_1281625 or gnl_DSMZ_unitig_0_quiver_consensus_502272_503708 or gnl_DSMZ_unitig_0_quiver_consensus_905766_904294 | -
myristoyl-CoA hydrolase | H2O + Myristoyl-CoA → H+ + CoA + Myristic acid | cytosol | 3.1.2.2 | - | -
acyl-coenzyme A ligase | ATP + CoA + Myristic acid → PPi + H+ + AMP + Myristoyl-CoA | cytosol | 6.2.1.3 | gnl_DSMZ_unitig_0_quiver_consensus_1199479_1197977 or gnl_DSMZ_unitig_0_quiver_consensus_1282971_1281625 or gnl_DSMZ_unitig_0_quiver_consensus_502272_503708 or gnl_DSMZ_unitig_0_quiver_consensus_905766_904294 | -
fatty-acid-CoA ligase (tetradecenoate transport via vectoral Co-A coupling) | ATP [cytosol] + CoA [cytosol] + H+ [extracellular space] + tetradecenoate [extracellular space] → PPi [cytosol] + H+ [cytosol] + AMP [cytosol] + Tetradecenoyl-CoA [cytosol] | several | 6.2.1.3 | gnl_DSMZ_unitig_0_quiver_consensus_1199479_1197977 or gnl_DSMZ_unitig_0_quiver_consensus_1282971_1281625 or gnl_DSMZ_unitig_0_quiver_consensus_502272_503708 or gnl_DSMZ_unitig_0_quiver_consensus_905766_904294 | -
fatty-acid-CoA ligase (hexadecanoate transport via vectoral Co-A coupling) | ATP [cytosol] + CoA [cytosol] + H+ [extracellular space] + Palmitate [extracellular space] → PPi [cytosol] + 2 H+ [cytosol] + AMP [cytosol] + Palmitoyl-CoA [cytosol] | several | 6.2.1.3 | gnl_DSMZ_unitig_0_quiver_consensus_1199479_1197977 or gnl_DSMZ_unitig_0_quiver_consensus_1282971_1281625 or gnl_DSMZ_unitig_0_quiver_consensus_502272_503708 or gnl_DSMZ_unitig_0_quiver_consensus_905766_904294 | -
Palmitoyl-CoA hydrolase | H2O + Palmitoyl-CoA → H+ + CoA + Palmitate | cytosol | 3.1.2.2 | - | -
Palmitate:CoA ligase (AMP-forming) | ATP + CoA + Palmitate → PPi + H+ + AMP + Palmitoyl-CoA | cytosol | 6.2.1.3 | gnl_DSMZ_unitig_0_quiver_consensus_1199479_1197977 or gnl_DSMZ_unitig_0_quiver_consensus_1282971_1281625 or gnl_DSMZ_unitig_0_quiver_consensus_502272_503708 or gnl_DSMZ_unitig_0_quiver_consensus_905766_904294 | -
fatty-acid-CoA ligase (hexadecenoate transport via vectoral Co-A coupling) | ATP [cytosol] + CoA [cytosol] + H+ [extracellular space] + hexadecenoate [extracellular space] → PPi [cytosol] + H+ [cytosol] + AMP [cytosol] + Hexadecenoyl-CoA [cytosol] | several | 6.2.1.3 | gnl_DSMZ_unitig_0_quiver_consensus_1199479_1197977 or gnl_DSMZ_unitig_0_quiver_consensus_1282971_1281625 or gnl_DSMZ_unitig_0_quiver_consensus_502272_503708 or gnl_DSMZ_unitig_0_quiver_consensus_905766_904294 | -
fatty-acid-CoA ligase (octadecanoate transport via vectoral Co-A coupling) | ATP [cytosol] + CoA [cytosol] + H+ [extracellular space] + ocdca [extracellular space] → PPi [cytosol] + 2 H+ [cytosol] + AMP [cytosol] + strcoa [cytosol] | several | 6.2.1.3 | gnl_DSMZ_unitig_0_quiver_consensus_1199479_1197977 or gnl_DSMZ_unitig_0_quiver_consensus_1282971_1281625 or gnl_DSMZ_unitig_0_quiver_consensus_502272_503708 or gnl_DSMZ_unitig_0_quiver_consensus_905766_904294 | -
Stearoyl-CoA hydrolase | H2O + strcoa → H+ + CoA + ocdca | cytosol | 3.1.2.2 | - | -
acyl-coenzyme A ligase | ATP + CoA + ocdca → PPi + H+ + AMP + strcoa | cytosol | 6.2.1.3 | gnl_DSMZ_unitig_0_quiver_consensus_1199479_1197977 or gnl_DSMZ_unitig_0_quiver_consensus_1282971_1281625 or gnl_DSMZ_unitig_0_quiver_consensus_502272_503708 or gnl_DSMZ_unitig_0_quiver_consensus_905766_904294 | -
fatty-acid-CoA ligase (octadecenoate transport via vectoral Co-A coupling) | ATP [cytosol] + CoA [cytosol] + H+ [extracellular space] + octadecenoate [extracellular space] → PPi [cytosol] + H+ [cytosol] + AMP [cytosol] + Octadecenoyl-CoA [cytosol] | several | 6.2.1.3 | gnl_DSMZ_unitig_0_quiver_consensus_1199479_1197977 or gnl_DSMZ_unitig_0_quiver_consensus_1282971_1281625 or gnl_DSMZ_unitig_0_quiver_consensus_502272_503708 or gnl_DSMZ_unitig_0_quiver_consensus_905766_904294 | -
fatty-acid-CoA ligase (hexanoate transport via vectoral Co-A coupling) | ATP [cytosol] + CoA [cytosol] + H+ [extracellular space] + Hexanoate [extracellular space] → PPi [cytosol] + 2 H+ [cytosol] + AMP [cytosol] + Hexanoyl-CoA [cytosol] | several | 6.2.1.3 | gnl_DSMZ_unitig_0_quiver_consensus_1199479_1197977 or gnl_DSMZ_unitig_0_quiver_consensus_1282971_1281625 or gnl_DSMZ_unitig_0_quiver_consensus_502272_503708 or gnl_DSMZ_unitig_0_quiver_consensus_905766_904294 | -
fatty-acid-CoA ligase (octanoate transport via vectoral Co-A coupling) | ATP [cytosol] + CoA [cytosol] + H+ [extracellular space] + octanoate [extracellular space] → PPi [cytosol] + 2 H+ [cytosol] + AMP [cytosol] + Octanoyl-CoA [cytosol] | several | 6.2.1.3 | gnl_DSMZ_unitig_0_quiver_consensus_1199479_1197977 or gnl_DSMZ_unitig_0_quiver_consensus_1282971_1281625 or gnl_DSMZ_unitig_0_quiver_consensus_502272_503708 or gnl_DSMZ_unitig_0_quiver_consensus_905766_904294 | -
octanoyl-CoA ligase | ATP + CoA + octanoate → PPi + H+ + AMP + Octanoyl-CoA | cytosol | 6.2.1.3 | gnl_DSMZ_unitig_0_quiver_consensus_1199479_1197977 or gnl_DSMZ_unitig_0_quiver_consensus_1282971_1281625 or gnl_DSMZ_unitig_0_quiver_consensus_502272_503708 or gnl_DSMZ_unitig_0_quiver_consensus_905766_904294 | -
fatty-acid--CoA ligase (octadecynoate) | ATP + CoA + octadecynoate → PPi + AMP + Octadecynoyl-CoA | cytosol | 6.2.1.3 | gnl_DSMZ_unitig_0_quiver_consensus_1199479_1197977 or gnl_DSMZ_unitig_0_quiver_consensus_1282971_1281625 or gnl_DSMZ_unitig_0_quiver_consensus_502272_503708 or gnl_DSMZ_unitig_0_quiver_consensus_905766_904294 | -
fatty-acid--CoA ligase (Iso-C16:1) | ATP + CoA + Fatty acid (Iso-C16:1) ⇌ PPi + H+ + AMP + Iso-C16:1 CoA | cytosol | 6.2.1.3 | gnl_DSMZ_unitig_0_quiver_consensus_1199479_1197977 or gnl_DSMZ_unitig_0_quiver_consensus_1282971_1281625 or gnl_DSMZ_unitig_0_quiver_consensus_502272_503708 or gnl_DSMZ_unitig_0_quiver_consensus_905766_904294 | -
fatty-acid--CoA ligase (anteiso-C17:1) | ATP + CoA + Fatty acid (Anteiso-C17:1) ⇌ PPi + H+ + AMP + Anteiso-C17:1 CoA | cytosol | 6.2.1.3 | gnl_DSMZ_unitig_0_quiver_consensus_1199479_1197977 or gnl_DSMZ_unitig_0_quiver_consensus_1282971_1281625 or gnl_DSMZ_unitig_0_quiver_consensus_502272_503708 or gnl_DSMZ_unitig_0_quiver_consensus_905766_904294 | -
fatty-acid--CoA ligase (Iso-C17:1) | ATP + CoA + Fatty acid (Iso-C17:1) ⇌ PPi + H+ + AMP + Iso-C17:1 CoA | cytosol | 6.2.1.3 | gnl_DSMZ_unitig_0_quiver_consensus_1199479_1197977 or gnl_DSMZ_unitig_0_quiver_consensus_1282971_1281625 or gnl_DSMZ_unitig_0_quiver_consensus_502272_503708 or gnl_DSMZ_unitig_0_quiver_consensus_905766_904294 | -
fatty-acid--CoA ligase (Iso-C14:0) | ATP + CoA + fa1 → PPi + AMP + Iso-C14:0 CoA | cytosol | 6.2.1.3 | gnl_DSMZ_unitig_0_quiver_consensus_1199479_1197977 or gnl_DSMZ_unitig_0_quiver_consensus_1282971_1281625 or gnl_DSMZ_unitig_0_quiver_consensus_502272_503708 or gnl_DSMZ_unitig_0_quiver_consensus_905766_904294 | -
fatty-acid--CoA ligase (anteiso-C15:0) | ATP + CoA + fa4 → PPi + AMP + Anteiso-C15:0 CoA | cytosol | 6.2.1.3 | gnl_DSMZ_unitig_0_quiver_consensus_1199479_1197977 or gnl_DSMZ_unitig_0_quiver_consensus_1282971_1281625 or gnl_DSMZ_unitig_0_quiver_consensus_502272_503708 or gnl_DSMZ_unitig_0_quiver_consensus_905766_904294 | -
fatty-acid--CoA ligase (Iso-C15:0) | ATP + CoA + fa3 → PPi + AMP + Iso-C15:0 CoA | cytosol | 6.2.1.3 | gnl_DSMZ_unitig_0_quiver_consensus_1199479_1197977 or gnl_DSMZ_unitig_0_quiver_consensus_1282971_1281625 or gnl_DSMZ_unitig_0_quiver_consensus_502272_503708 or gnl_DSMZ_unitig_0_quiver_consensus_905766_904294 | -
fatty-acid--CoA ligase (Iso-C16:0) | ATP + CoA + fa6 → PPi + AMP + Iso-C16:0 CoA | cytosol | 6.2.1.3 | gnl_DSMZ_unitig_0_quiver_consensus_1199479_1197977 or gnl_DSMZ_unitig_0_quiver_consensus_1282971_1281625 or gnl_DSMZ_unitig_0_quiver_consensus_502272_503708 or gnl_DSMZ_unitig_0_quiver_consensus_905766_904294 | -
fatty-acid--CoA ligase (Iso-C17:0) | ATP + CoA + fa11 → PPi + AMP + Iso-C17:0 CoA | cytosol | 6.2.1.3 | gnl_DSMZ_unitig_0_quiver_consensus_1199479_1197977 or gnl_DSMZ_unitig_0_quiver_consensus_1282971_1281625 or gnl_DSMZ_unitig_0_quiver_consensus_502272_503708 or gnl_DSMZ_unitig_0_quiver_consensus_905766_904294 | -
Icosanoyl-CoA hydrolase | H2O + Icosanoyl-CoA → 2 H+ + CoA + Arachidic acid | cytosol | 3.1.2.2 | - | -
Oleoyl-CoA hydrolase | H2O + Oleoyl-CoA → H+ + CoA + Oleate | cytosol | 3.1.2.2 | - | -
acyl coa transferase (c18:1(c9)) | ATP + CoA + Oleate → PPi + H+ + AMP + cis-octadec-9-enoyl-coa | cytosol | 6.2.1.3 | gnl_DSMZ_unitig_0_quiver_consensus_1199479_1197977 or gnl_DSMZ_unitig_0_quiver_consensus_1282971_1281625 or gnl_DSMZ_unitig_0_quiver_consensus_502272_503708 or gnl_DSMZ_unitig_0_quiver_consensus_905766_904294 | -
Linoleoyl-CoA hydrolase | H2O + Linoleoyl-CoA → 2 H+ + CoA + Linoleate | cytosol | 3.1.2.2 | - | -
rxn11713 | H2O + alpha-Linolenoyl-CoA → 2 H+ + CoA + Linolenate | cytosol | 3.1.2.2 | - | -
rxn11714 | H2O + (5Z,8Z,11Z,14Z,17Z)-Icosapentaenoyl-CoA → 2 H+ + CoA + Eicosapentaenoic acid | cytosol | 3.1.2.2 | - | -
rxn11715 | H2O + (4Z,7Z,10Z,13Z,16Z,19Z)-Docosahexaenoyl-CoA → 2 H+ + CoA + Docosahexaenoic acid | cytosol | 3.1.2.2 | - | -
rxn11716 | H2O + gamma-Linolenoyl-CoA → 2 H+ + CoA + Gamolenic acid | cytosol | 3.1.2.2 | - | -
rxn11717 | H2O + 8,11,14-Icosatrienoyl-CoA → 2 H+ + CoA + 8,11,14-Icosatrienoate | cytosol | 3.1.2.2 | - | -
rxn11718 | H2O + Arachidonyl-CoA → 2 H+ + CoA + Arachidonate | cytosol | 3.1.2.2 | - | -